Glycerophospholipid metabolism in Lacticaseibacillus paracasei subsp. paracasei Lpp120
Subsystem of Lactobacillus paracasei subsp. paracasei Lpp120 (Tjmoutinho/Lactobacillus), a genome-scale metabolic model of Lacticaseibacillus paracasei subsp. paracasei Lpp120. It holds 10 reactions and 8 genes.
The model file names no subsystems; reactions are grouped by the subsystem or pathway that their identifiers have in BiGG, VMH, KEGG or MetaCyc, so a group may be only a fragment of its pathway.

reaction | equation | compartment | EC | gene rule | PMID
sn-Glycero-3-phosphocholine glycerophosphohydrolase | H2O + Glycerophosphocholine => H+ + Glycerol-3-phosphate + Choline | cytosol | 3.1.4.2, 3.1.4.46 | 1256223_._3_._peg_._1629 or 1256223_._3_._peg_._2719 | -
sn-Glycerol-3-phosphate:NADP+ 2-oxidoreductase | NADP + Glycerol-3-phosphate <=> NADPH + H+ + Glycerone-phosphate | cytosol | 1.1.1.94 | 1256223_._3_._peg_._997 or 1256223_._3_._peg_._997 | -
sn-Glycerol-3-phosphate:NAD+ 2-oxidoreductase | NAD + Glycerol-3-phosphate <=> NADH + H+ + Glycerone-phosphate | cytosol | 1.1.1.8, 1.1.1.94 | 1256223_._3_._peg_._997 or 1256223_._3_._peg_._997 | -
Acyl-CoA:glycerone-phosphate O-acyltransferase | Glycerone-phosphate + Acyl-CoA <=> CoA + Acylglycerone phosphate | cytosol | 2.3.1.42 | 1256223_._3_._peg_._1832 | -
sn-Glycerol-3-phosphate:(acceptor) 2-oxidoreductase | FAD + H+ + Glycerol-3-phosphate <=> Glycerone-phosphate + FADH2 | cytosol | 1.1.5.3, 1.1.99.5 | 1256223_._3_._peg_._1847 | -
sn-Glycero-3-phosphoethanolamine glycerophosphohydrolase | H2O + Glycerophosphoethanolamine <=> H+ + Glycerol-3-phosphate + Aminoethanol | cytosol | 3.1.4.2, 3.1.4.46 | 1256223_._3_._peg_._1629 or 1256223_._3_._peg_._2719 | -
CTP:sn-glycerol-3-phosphate cytidylyltransferase | CTP + Glycerol-3-phosphate => PPi + CDPglycerol | cytosol | 2.7.7.39 | - | -
ethanolamine ammonia-lyase (acetaldehyde-forming) | Aminoethanol <=> NH3 + Acetaldehyde | cytosol | 4.3.1.7 | 1256223_._3_._peg_._2391 | -
ATP:choline phosphotransferase | ATP + Choline <=> ADP + H+ + Phosphocholine | cytosol | 2.7.1.32 | 1256223_._3_._peg_._364 | -
CTP:ethanolamine-phosphate cytidylyltransferase | CTP + Phosphoethanolamine <=> PPi + CDPethanolamine | cytosol | 2.7.7.14 | 1256223_._3_._peg_._908 | -

Genes: 1256223_._3_._peg_._2391, 1256223_._3_._peg_._997, 1256223_._3_._peg_._1629, 1256223_._3_._peg_._2719, 1256223_._3_._peg_._908, 1256223_._3_._peg_._364, 1256223_._3_._peg_._1832, 1256223_._3_._peg_._1847